bin20.fa_assembly.RAST.mdl (vicru93/Community-scale-metabolic-modelling-in-AD): Fatty Acid Degradation
Organism: an organism or community that the file does not name
9 reactions and 4 genes.
The model file names no subsystems; reactions are grouped by the subsystem or pathway that their identifiers have in BiGG, VMH, KEGG or MetaCyc, so a group may be only a fragment of its pathway.

- FAD + H+ + Octanoyl-CoA ⇌ FADH2 + (2E)-Octenoyl-CoA in the cytosol. Octanoyl-CoA:oxygen 2-oxidoreductase (EC 1.3.99.-, 1.3.3.6, 1.3.99.13, 1.3.99.3), encoded by bin20.fa_assembly.RAST.CDS.2749 and bin20.fa_assembly.RAST.CDS.2749_mRNA.
- FAD + H+ + Lauroyl-CoA ⇌ FADH2 + (2E)-Dodecenoyl-CoA in the cytosol. Lauroyl-CoA:(acceptor) 2,3-oxidoreductase (EC 1.3.99.-, 1.3.3.6, 1.3.99.13, 1.3.99.3), encoded by bin20.fa_assembly.RAST.CDS.2749 and bin20.fa_assembly.RAST.CDS.2749_mRNA.
- 2 Acetyl-CoA ⇌ CoA + Acetoacetyl-CoA in the cytosol. Acetyl-CoA:acetyl-CoA C-acetyltransferase (EC 2.3.1.9), encoded by bin20.fa_assembly.RAST.CDS.389 and bin20.fa_assembly.RAST.CDS.389_mRNA.
- FAD + H+ + Decanoyl-CoA ⇌ FADH2 + (2E)-Decenoyl-CoA in the cytosol. Decanoyl-CoA:(acceptor) 2,3-oxidoreductase (EC 1.3.99.-, 1.3.3.6, 1.3.99.13, 1.3.99.3), encoded by bin20.fa_assembly.RAST.CDS.2749 and bin20.fa_assembly.RAST.CDS.2749_mRNA.
- FAD + H+ + Glutaryl-CoA → CO2 + Crotonyl-CoA + FADH2 in the cytosol. Glutaryl-CoA:(acceptor) 2,3-oxidoreductase (decarboxylating) (EC 1.3.99.7), encoded by bin20.fa_assembly.RAST.CDS.2749 and bin20.fa_assembly.RAST.CDS.2749_mRNA.
- Crotonyl-CoA + FADH2 → FAD + H+ + Butyryl-CoA in the cytosol. Butanoyl-CoA:oxygen 2-oxidoreductase (EC 1.3.3.6, 1.3.99.-, 1.3.8.1, 1.3.99.3, 1.3.99.2), encoded by bin20.fa_assembly.RAST.CDS.2749 and bin20.fa_assembly.RAST.CDS.2749_mRNA.
- FAD + H+ + Myristoyl-CoA ⇌ FADH2 + (2E)-Tetradecenoyl-CoA in the cytosol. Tetradecanoyl-CoA:(acceptor) 2,3-oxidoreductase (EC 1.3.99.-, 1.3.3.6, 1.3.99.13, 1.3.99.3), encoded by bin20.fa_assembly.RAST.CDS.2749 and bin20.fa_assembly.RAST.CDS.2749_mRNA.
- FAD + H+ + Palmitoyl-CoA ⇌ FADH2 + (2E)-Hexadecenoyl-CoA in the cytosol. Palmitoyl-CoA:oxygen 2-oxidoreductase (EC 1.3.3.6, 1.3.99.-, 1.3.99.3, 1.3.99.13, 1.3.8.9), encoded by bin20.fa_assembly.RAST.CDS.2749 and bin20.fa_assembly.RAST.CDS.2749_mRNA.
- FAD + H+ + Hexanoyl-CoA ⇌ FADH2 + (2E)-Hexenoyl-CoA in the cytosol. Hexanoyl-CoA:(acceptor) 2,3-oxidoreductase (EC 1.3.3.6, 1.3.99.-, 1.3.8.1, 1.3.99.3, 1.3.99.13), encoded by bin20.fa_assembly.RAST.CDS.2749 and bin20.fa_assembly.RAST.CDS.2749_mRNA.

Genes: bin20.fa_assembly.RAST.CDS.2749, bin20.fa_assembly.RAST.CDS.2749_mRNA, bin20.fa_assembly.RAST.CDS.389, bin20.fa_assembly.RAST.CDS.389_mRNA